iRS1563 (opencobra/m_model_collection): Diterpenoid biosynthesis
Organism: Zea mays
20 reactions and 25 genes.
The model file names no subsystems; reactions are grouped by the subsystem or pathway that their identifiers have in BiGG, VMH, KEGG or MetaCyc, so a group may be only a fragment of its pathway.

1. ent-Copalyl-diphosphate lyase
   Geranylgeranyl diphosphate -> ent-Copalyl diphosphate  (cytoplasm)
   Genes: LOC100286050 or LOC100273196 or (LOC542261 and LOC542261 and LOC100273196 and LOC100272913) or LOC100272913

2. ent-Copalyl-diphosphate diphosphate-lyase
   ent-Copalyl diphosphate -> ent-Kaurene + Diphosphate  (cytoplasm)
   Genes: LOC541949 and LOC541949

3. ent-kaur-16-ene,NADPH:oxygen oxidoreductase (hydroxylating)
   NADPH + ent-Kaurene + H+ + Oxygen -> Kaur-16-en-18-ol + H2O + NADP+  (cytoplasm)
   Genes: LOC103640907

4. ent-Kaur-16-ene,NADPH:oxygen oxidoreductase (hydroxylating)
   NADPH + Kaur-16-en-18-ol + H+ + Oxygen -> 2 H2O + Kaur-16-en-18-al + NADP+  (cytoplasm)
   Genes: (LOC100285945 and LOC100285945) or LOC100284299

5. ent-Kaur-16-ene,NADPH:oxygen oxidoreductase (hydroxylating)
   NADPH + Kaur-16-en-18-al + Oxygen -> H2O + Kaur-16-en-18-oic acid + NADP+  (cytoplasm)
   Genes: LOC100274341

6. ent-Kaur-16-en-19-oate,NADPH:oxygen oxidoreductase (hydroxylating)
   NADPH + Oxygen + H+ + Kaur-16-en-18-oic acid -> ent-7alpha-Hydroxykaur-16-en-19-oic acid + H2O + NADP+  (cytoplasm)
   Genes: LOC100193695

7. ent-Kaur-16-en-19-oate,NADPH:oxygen oxidoreductase (hydroxylating)
   NADPH + H+ + Oxygen + ent-7alpha-Hydroxykaur-16-en-19-oic acid -> Gibberellin A12 aldehyde + 2 H2O + NADP+  (cytoplasm)
   Genes: LOC100272767

8. ent-Kaur-16-en-19-oate,NADPH:oxygen oxidoreductase (hydroxylating)
   NADPH + Oxygen + Gibberellin A12 aldehyde -> Gibberellin A12 + H2O + NADP+  (cytoplasm)
   Genes: lox10

9. (gibberellin-44),2-oxoglutarate:oxygen oxidoreductase
   2-Oxoglutarate + Gibberellin A12 + Oxygen -> Gibberellin A15 open lactone + CO2 + Succinate  (cytoplasm)
   Genes: LOC100280079

10. (gibberellin-44),2-oxoglutarate:oxygen oxidoreductase
   2-Oxoglutarate + Oxygen + Gibberellin A15 open lactone -> Gibberellin A24 + CO2 + H2O + Succinate  (cytoplasm)
   Genes: LOC100284785

11. (gibberellin-44),2-oxoglutarate:oxygen oxidoreductase
   Gibberellin A24 -> Gibberellin A9 + CO2  (cytoplasm)
   Genes: LOC100283288

12. (gibberellin-20),2-oxoglutarate:oxygen oxidoreductase (3beta-hydroxylating)
   89 2-Oxoglutarate + 70 Gibberellin A9 + 70 Oxygen -> 70 Succinate + 75 Gibberellin A4 + 70 CO2  (cytoplasm)
   Genes: LOC732811 or LOC542316

13. (gibberellin-1),2-oxoglutarate:oxygen oxidoreductase (2beta-hydroxylating)
   84 2-Oxoglutarate + 65 Gibberellin A4 + 65 Oxygen -> 70 Gibberellin A34 + 65 Succinate + 65 CO2  (cytoplasm)
   Genes: GRMZM2G062056

14. (gibberellin-1),2-oxoglutarate:oxygen oxidoreductase (2beta-hydroxylating)
   89 2-Oxoglutarate + 70 Gibberellin A9 + 70 Oxygen -> 70 CO2 + 75 Gibberellin A51 + 70 Succinate  (cytoplasm)
   Genes: LOC542093 or LOC542093 or LOC542573

15. ent-Kaur-16-en-19-oate,NADPH:oxygen oxidoreductase (hydroxylating)
   NADPH + H+ + Oxygen + ent-7alpha-Hydroxykaur-16-en-19-oic acid -> 6beta,7beta-Dihydroxykaurenoic acid + H2O + NADP+  (cytoplasm)
   Genes: LOC100382637

16. (Gibberellin-1),2-oxoglutarate:oxygen oxidoreductase (2beta-hydroxylating)
   2-Oxoglutarate + Gibberellin A1 + Oxygen -> CO2 + 2beta-Hydroxygibberellin 1 + Succinate  (cytoplasm)
   Genes: ACF83838

17. (gibberellin-44),2-oxoglutarate:oxygen oxidoreductase
   2-Oxoglutarate + Gibberellin A53 + Oxygen -> CO2 + Gibberellin A44 diacid + Succinate  (cytoplasm)
   Genes: LOC541949 and LOC541949

18. (Gibberellin-44),2-oxoglutarate:oxygen oxidoreductase
   2-Oxoglutarate + Gibberellin A44 diacid + Oxygen -> Gibberellin A19 + CO2 + H2O + Succinate  (cytoplasm)
   Genes: LOC100272867

19. (gibberellin-44),2-oxoglutarate:oxygen oxidoreductase
   Gibberellin A19 -> Gibberellin A20 + CO2  (cytoplasm)
   Genes: LOC100272600 and LOC100272600

20. (gibberellin-1),2-oxoglutarate:oxygen oxidoreductase (2beta-hydroxylating)
   84 2-Oxoglutarate + 65 Gibberellin A20 + 65 Oxygen -> 70 Gibberellin A29 + 65 Succinate + 65 CO2  (cytoplasm)
   Genes: LOC100501272

Genes: LOC100286050, LOC100273196, LOC542261, LOC100272913, ACF83838, LOC100272867, LOC100272600, LOC100501272, LOC541949, LOC103640907, LOC100285945, LOC100284299, LOC100274341, LOC100193695, LOC100272767, LOC100382637, lox10, LOC100280079, LOC100284785, LOC100283288, LOC732811, LOC542316, LOC542093, LOC542573, GRMZM2G062056